One subsystem of Phyllobacterium_sp_MAG_01_testmultiplegenomes (TheMEMOLab/SalmonMicrobialGenomeAtlas_SMGA), a genome-scale metabolic model of an organism or community that the file does not name: 14 reactions and 15 genes.
The model file names no subsystems; reactions are grouped by the subsystem or pathway that their identifiers have in BiGG, VMH, KEGG or MetaCyc, so a group may be only a fragment of its pathway.

- ATP + D-Ribose → ADP + H+ + Alpha-D-Ribose 5-phosphate in the cytosol. ATP D ribose 5 phosphotransferase (EC 2.7.1.15), encoded by Phyllobacterium_sp._MAG_01__testmultiplegenomes.RAST.CDS.2249 or Phyllobacterium_sp._MAG_01__testmultiplegenomes.RAST.CDS.1470 or Phyllobacterium_sp._MAG_01__testmultiplegenomes.RAST.CDS.513.
- ATP + Alpha-D-Ribose 5-phosphate ⇌ H+ + AMP + 5-Phospho-alpha-D-ribose 1-diphosphate in the cytosol. ATP D ribose 5 phosphate diphosphotransferase (EC 2.7.6.1), encoded by Phyllobacterium_sp._MAG_01__testmultiplegenomes.RAST.CDS.973 or Phyllobacterium_sp._MAG_01__testmultiplegenomes.RAST.CDS.10.
- Alpha-D-Ribose 5-phosphate ⇌ D-Ribulose 5-phosphate in the cytosol. D ribose 5 phosphate aldose ketose isomerase (EC 5.3.1.6), encoded by Phyllobacterium_sp._MAG_01__testmultiplegenomes.RAST.CDS.2362.
- D-Ribulose 5-phosphate ⇌ D-Xylulose 5-phosphate in the cytosol. D Ribulose 5 phosphate 3 epimerase (EC 5.1.3.1), encoded by Phyllobacterium_sp._MAG_01__testmultiplegenomes.RAST.CDS.1134.
- Phosphate + D-Xylulose 5-phosphate → H2O + Acetyl phosphate + Glyceraldehyde 3-phosphate in the cytosol. D Xylulose 5 phosphate D glyceraldehyde 3 phosphate lyase adding phosphate acetyl phosphate forming (EC 4.1.2.22, 4.1.2.9), encoded by Phyllobacterium_sp._MAG_01__testmultiplegenomes.RAST.CDS.380.
- 2-Deoxy-D-ribose 5-phosphate ⇌ Acetaldehyde + Glyceraldehyde 3-phosphate in the cytosol. 2 deoxy D ribose 5 phosphate acetaldehyde lyase D glyceraldehyde 3 phosphate forming (EC 4.1.2.4), encoded by Phyllobacterium_sp._MAG_01__testmultiplegenomes.RAST.CDS.1042.
- H2O + D Glucono 1 5 lactone → H+ + D-Gluconate in the cytosol. D Glucono 1 5 lactone lactonohydrolase (EC 3.1.1.17), encoded by Phyllobacterium_sp._MAG_01__testmultiplegenomes.RAST.CDS.2092.
- D-Gluconate → H2O + 2-Dehydro-3-deoxy-D-gluconate in the cytosol. D gluconate hydro lyase 2 dehydro 3 deoxy D gluconate forming (EC 4.2.1.140, 4.2.1.39), encoded by Phyllobacterium_sp._MAG_01__testmultiplegenomes.RAST.CDS.4302.
- ATP + 2-Dehydro-3-deoxy-D-gluconate → ADP + H+ + 2-Dehydro-3-deoxy-D-gluconate 6-phosphate in the cytosol. ATP 2 dehydro 3 deoxy D gluconate 6 phosphotransferase (EC 2.7.1.178, 2.7.1.45), encoded by Phyllobacterium_sp._MAG_01__testmultiplegenomes.RAST.CDS.1791.
- ATP + D-Gluconate → ADP + H+ + 6-Phospho-D-gluconate in the cytosol. ATP D Gluconate 6 phosphotransferase (EC 2.7.1.12), encoded by Phyllobacterium_sp._MAG_01__testmultiplegenomes.RAST.CDS.1075.
- D-Fructose 6-phosphate + D-Erythrose 4-phosphate → Glyceraldehyde 3-phosphate + Sedoheptulose 7-phosphate in the cytosol. sedoheptulose 7 phosphate D glyceraldehyde 3 phosphate glyceronetransferase (EC 2.2.1.2), encoded by unknown gene.
- H2O + 6-phospho-D-glucono-1,5-lactone → H+ + 6-Phospho-D-gluconate in the cytosol. 6 Phospho D glucono 1 5 lactone lactonohydrolase (EC 3.1.1.31), encoded by Phyllobacterium_sp._MAG_01__testmultiplegenomes.RAST.CDS.826.
- ADP + H+ + 2-Deoxy-D-ribose 5-phosphate ⇌ ATP + Deoxyribose in the cytosol. R02750 (EC 2.7.1.15), encoded by Phyllobacterium_sp._MAG_01__testmultiplegenomes.RAST.CDS.2249 or Phyllobacterium_sp._MAG_01__testmultiplegenomes.RAST.CDS.513 or Phyllobacterium_sp._MAG_01__testmultiplegenomes.RAST.CDS.1470.
- ATP + glyc_R → ADP + H+ + D-Glycerate 2-phosphate in the cytosol. ATP R glycerate 2 phosphotransferase (EC 2.7.1.-, 2.7.1.165, 2.7.1.31), encoded by Phyllobacterium_sp._MAG_01__testmultiplegenomes.RAST.CDS.270.

Genes: Phyllobacterium_sp._MAG_01__testmultiplegenomes.RAST.CDS.973, Phyllobacterium_sp._MAG_01__testmultiplegenomes.RAST.CDS.10, Phyllobacterium_sp._MAG_01__testmultiplegenomes.RAST.CDS.2249, Phyllobacterium_sp._MAG_01__testmultiplegenomes.RAST.CDS.1470, Phyllobacterium_sp._MAG_01__testmultiplegenomes.RAST.CDS.513, Phyllobacterium_sp._MAG_01__testmultiplegenomes.RAST.CDS.2362, Phyllobacterium_sp._MAG_01__testmultiplegenomes.RAST.CDS.1042, Phyllobacterium_sp._MAG_01__testmultiplegenomes.RAST.CDS.2092, Phyllobacterium_sp._MAG_01__testmultiplegenomes.RAST.CDS.1134, Phyllobacterium_sp._MAG_01__testmultiplegenomes.RAST.CDS.4302, Phyllobacterium_sp._MAG_01__testmultiplegenomes.RAST.CDS.1791, Phyllobacterium_sp._MAG_01__testmultiplegenomes.RAST.CDS.380, Phyllobacterium_sp._MAG_01__testmultiplegenomes.RAST.CDS.1075, Phyllobacterium_sp._MAG_01__testmultiplegenomes.RAST.CDS.826, Phyllobacterium_sp._MAG_01__testmultiplegenomes.RAST.CDS.270

Subsystem: Pentose phosphate pathway